AGORA2 Escherichia coli DEC13D: Fructose and mannose metabolism
Organism: Escherichia coli DEC13D
28 reactions and 53 genes.

- 2-(alpha-D-Mannosyl)-3-phosphoglycerate + H2O <=> H+ + 2(alpha-D-Mannosyl)-D-glycerate + phosphate in the cytosol. alpha-D-mannosyl-3-phosphoglycerate phosphohydrolase, encoded by WP_000213425.1.
- ATP + Erythritol <=> ADP + D-Erythritol 4-phosphate in the cytosol. ATP:erythritol 4-phosphotransferase, encoded by BE23_RS02805 or WP_000136788.1.
- beta-D-fructofuranose 2,6-bisphosphate(4-) + H2O => D-Fructose 6-phosphate + phosphate in the cytosol. Fructose-2, 6-Bisphosphate 2-Phosphatase (EC 3.1.3.46), encoded by BE23_RS20630.
- ADP + D-Fructose 6-phosphate <=> AMP + D-Fructose 1,6-bisphosphate + H+ in the cytosol. ADP:D-fructose-6-phosphate 1-phosphotransferase, encoded by WP_000160872.1 or WP_001300603.1 or BE23_RS03905.
- D-Mannitol 1-phosphate + NAD+ <=> D-Fructose 6-phosphate + H+ + NADH in the cytosol. mannitol-1-phosphate 5-dehydrogenase (EC 1.1.1.17), encoded by (BE23_RS04675 or WP_000645424.1) or (BE23_RS04675 or WP_000645424.1).
- D-Mannose 6-phosphate <=> D-Fructose 6-phosphate in the cytosol. Mannose-6-Phosphate Isomerase (EC 5.3.1.8), encoded by BE23_RS12330 or WP_001170701.1 or BE23_RS14930 or BE23_RS12400.
- NAD+ + D-Sorbitol 6-phosphate <=> D-Fructose 6-phosphate + H+ + NADH in the cytosol. sorbitol-6-phosphate dehydrogenase (EC 1.1.1.140), encoded by BE23_RS09115 or BE23_RS09115.
- L-fucose <=> L-fuculose in the cytosol. L-fucose isomerase (EC 5.3.1.25), encoded by WP_000724150.1 or BE23_RS08640.
- ATP + L-fuculose => ADP + L-Fuculose 1-phosphate + H+ in the cytosol. L-fuculokinase (EC 2.7.1.51), encoded by WP_000808376.1 or BE23_RS08635.
- L-Fuculose 1-phosphate <=> Dihydroxyacetone phosphate + (S)-lactaldehyde in the cytosol. L-fuculose 1-phosphate aldolase (EC 4.1.2.17), encoded by BE23_RS08650 or BE23_RS06875.
- D-Fructose 1-phosphate <=> Dihydroxyacetone phosphate + D-Glyceraldehyde in the cytosol. D-Fructose 1-Phosphate D-Glyceraldehyde-3-Phosphate-Lyase (EC 4.1.2.13), encoded by (BE23_RS08040 or BE23_RS0124840) or WP_000440775.1.
- L-Rhamnulose 1-phosphate <=> Dihydroxyacetone phosphate + (S)-lactaldehyde in the cytosol. Rhamnulose-1-phosphate aldolase (EC 4.1.2.19), encoded by WP_001179764.1 or BE23_RS03130.
- ATP + D-Glyceraldehyde => ADP + Glyceraldehyde 3-phosphate + H+ in the cytosol. Triokinase (EC 2.7.1.28), encoded by WP_001299416.1 or WP_000706358.1 or BE23_RS20485.
- ATP + L-fucose => ADP + L-Fucose 1-phosphate + H+ in the cytosol. Fucokinase (EC 2.7.1.52), encoded by WP_000091263.1 or BE23_RS11780.
- ATP + D-Mannose => ADP + H+ + D-Mannose 6-phosphate in the cytosol. Hexokinase (D-Mannose:ATP) (EC 2.7.1.1, 2.7.1.7), no gene assigned.
- D-Mannose 1-phosphate <=> D-Mannose 6-phosphate in the cytosol. Phosphomannomutase (EC 5.4.2.8), encoded by BE23_RS12335 or BE23_RS12405.
- GDP + H+ + D-Mannose 1-phosphate => GDP-alpha-D-mannose(2-) + phosphate in the cytosol. Mannose-1-Phosphate Guanylyltransferase (GDP) (EC 2.7.7.22), encoded by (BE23_RS12400 or BE23_RS12330) or (BE23_RS12330 or BE23_RS12400).
- GDP-alpha-D-mannose(2-) => GDP-4-dehydro-6-deoxy-alpha-D-mannose(2-) + H2O in the cytosol. GDP-D-Mannose Dehydratase (EC 4.2.1.47), encoded by BE23_RS12310 or WP_000048190.1 or BE23_RS12385 or WP_001140913.1.
- GDP-4-dehydro-6-deoxy-alpha-D-mannose(2-) + H+ + NADPH => GDP-L-fucose(2-) + NADP+ in the cytosol. GDP-L-Fucose Synthase (EC 1.1.1.271), encoded by BE23_RS12390 or BE23_RS12315.
- H2O + mannotriose (beta-1,4) <=> D-Galactose + Melibiose in the cytosol. Alpha-galactosidase (EC 3.2.1.22), encoded by BE23_RS01805.
- H2O + D-Mannitol 1-phosphate => D-Mannitol + phosphate in the cytosol. mannitol 1 phosphatase, encoded by BE23_RS17780.
- L-Rhamnose <=> L-Rhamnulose in the cytosol. L-rhamnose isomerase (EC 5.3.1.14), encoded by (BE23_RS03125 or WP_001358476.1) or (WP_001358476.1 or BE23_RS03125).
- ATP + L-Rhamnulose => ADP + H+ + L-Rhamnulose 1-phosphate in the cytosol. rhamnulokinase (EC 2.7.1.5), encoded by BE23_RS03120 or WP_000144045.1.
- H2O + NAD+ + Salicylaldehyde <=> 2 H+ + NADH + Salicylic acid, o-Hydroxybenzoic acid in the cytosol. salicylaldehyde:NAD+ oxidoreductase, encoded by BE23_RS05530 or WP_000799956.1 or WP_001289162.1.
- NADPH + L-Sorbose 1-phosphate <=> NADP+ + D-Sorbitol 6-phosphate in the cytosol. L-sorbose 1-phosphate reductase (EC 1.1.1.-), encoded by WP_000853221.1.
- D-glucose <=> D-Fructose in the cytosol. xylose isomerase (EC 5.3.1.5), encoded by (BE23_RS04865 or WP_001149592.1) or (BE23_RS02255 or WP_000790009.1).
- ATP + D-Fructose => ADP + D-Fructose 6-phosphate + H+ in the cytosol. Hexokinase (D-Fructose:ATP) (EC 2.7.1.1, 2.7.1.4), no gene assigned.
- ATP + D-Fructose => ADP + D-Fructose 1-phosphate + H+ in the cytosol. Ketohexokinase (EC 2.7.1.3), encoded by BE23_RS02545.